Pathway: Teichoic acid biosynthesis - Mycobacterium tuberculosis CTRI-2
KEGG pathway mto00552
Organism: Mycobacterium tuberculosis CTRI-2 (Prokaryotes > Bacteria > Actinomycetota > Mycobacterium)
Genes are placed on KEGG's reference pathway by orthology. The organism may not use every step.
Class: Metabolism > Glycan biosynthesis and metabolism

Teichoic acids (TAs) are a class of cell surface glycopolymers found in the cell wall of Gram-positive bacteria. They are anionic polymers consisting of glycerol phosphate (GroP) or ribitol phosphate (RboP) repeat units linked by phosphodiester bonds. There are two types of teichoic acids: wall teichoic acid (WTA), which is attached to peptidoglycan by a disaccharide linkage unit, and lipoteichoic acid (LTA), which is attached to the plasma membrane by the Glc-DAG anchor. The repat units of both WTA and LTA may further be modified by glycosyl residues and/or D-alanine esters, generating structural variations.

## Reactions
* di-trans,poly-cis-Undecaprenyl diphosphate => di-trans,poly-cis-Undecaprenyl phosphate. di-trans,poly-cis-Undecaprenyl diphosphate + H2O <=> di-trans,poly-cis-Undecaprenyl phosphate + Orthophosphate (R05627, EC 3.6.1.27). Catalysed by undecaprenyl-diphosphatase: uppP (MTCTRI2_2171).
* UDP-N-acetyl-D-glucosamine + di-trans,poly-cis-Undecaprenyl phosphate => N-Acetyl-alpha-D-glucosaminyl-diphospho-ditrans,octacis-undecaprenol. UDP-N-acetyl-D-glucosamine + di-trans,poly-cis-Undecaprenyl phosphate <=> N-Acetyl-alpha-D-glucosaminyl-diphospho-ditrans,octacis-undecaprenol + UMP (R12859, EC 2.7.8.33). Catalysed by UDP-GlcNAc:undecaprenyl-phosphate/decaprenyl-phosphate GlcNAc-1-phosphate transferase: rfe (MTCTRI2_1335).
